# Flagellar assembly - Jeotgalibaca sp. MA1X17-3
KEGG pathway jem02040
Organism: Jeotgalibaca sp. MA1X17-3 (Prokaryotes > Bacteria > Bacilli > Jeotgalibaca)
Projected from a reference pathway through KEGG orthologs, so not all of it need apply to this organism.
Class: Cellular Processes > Cell motility

Genes:
  LZ578_10360: transporter substrate-binding domain-containing protein [K02424]
  rpoD (LZ578_07225): RNA polymerase sigma factor RpoD [K03086]
